One subsystem of AGORA2 Streptococcus agalactiae LMG 15081, a genome-scale metabolic model of Streptococcus agalactiae LMG 15081, version 2.01: 18 reactions and 23 genes.

1. D-Arabinonate hydro-lyase
   D-Arabinonate <=> 2-Dehydro-3-deoxy-D-xylonate + H2O  (cytosol)
   Genes: WP_001270883.1

2. L-arabinitol:NADP oxidoreductase, EC 1.1.1.21
   L-arabinitol + NADP+ <=> L-arabinose + H+ + NADPH  (cytosol)
   Genes: SAG0081_RS112850
   MetaNetX MNXR757

3. L-arabinose isomerase, EC 5.3.1.4
   L-arabinose <=> L-Ribulose  (cytosol)
   Genes: WP_001294263.1 or SAG0081_RS111905 or SAG0081_RS112075
   MetaNetX MNXR5440

4. 2-deoxy-D-gluconate 3-dehydrogenase
   2-Deoxy-D-gluconate + NAD+ <=> 3-Dehydro-2-deoxy-D-gluconate + H+ + NADH  (cytosol)
   Genes: SAG0081_RS111150

5. D-Gluconate:NAD+ 5-oxidoreductase
   D-gluconate + NAD+ <=> 5-Dehydro-D-gluconate + H+ + NADH  (cytosol)
   Genes: WP_000139169.1

6. ATP:D-galacturonate 1-phosphotransferase
   ATP + D-Galacturonate <=> ADP + D-Galacturonate 1-phosphate  (cytosol)
   Genes: udk [WP_001227823.1]

7. glucuronate isomerase (D-glucuronate), EC 5.3.1.12
   D-glucuronate <=> D-Fructuronate  (cytosol)
   Genes: SAG0081_RS118210 or WP_000143781.1
   MetaNetX MNXR2849

8. Mannonate oxidoreductase, EC 1.1.1.57
   D-Mannonate + NAD+ <=> D-Fructuronate + H+ + NADH  (cytosol)
   Genes: SAG0081_RS118200
   MetaNetX MNXR3421

9. glucuronate isomerase (D-galacturonate), EC 5.3.1.12
   D-Galacturonate <=> D-Tagaturonate  (cytosol)
   Genes: WP_000143781.1 or SAG0081_RS118210
   MetaNetX MNXR84894

10. D-mannonate hydrolyase, EC 4.2.1.8
   D-Mannonate => 2-Dehydro-3-deoxy-D-gluconate + H2O  (cytosol)
   Genes: WP_000426044.1 or SAG0081_RS118205
   MetaNetX MNXR3617

11. 2-dehydro-3-deoxygluconokinase, EC 2.7.1.178, 2.7.1.45
   2-Dehydro-3-deoxy-D-gluconate + ATP => 2-Dehydro-3-deoxy-D-gluconate 6-phosphate + ADP + H+  (cytosol)
   Genes: (SAG0081_RS111160 or SAG0081_RS118230) or SAG0081_RS117555

12. 2-deoxy-D-gluconate 3-dehydrogenase
   2-Dehydro-3-deoxy-D-gluconate + NAD+ <=> 2,5-Diketo-3-deoxy-D-gluconate + H+ + NADH  (cytosol)
   Genes: SAG0081_RS111150

13. L-ribulose-5-phosphate 3-epimerase, EC 5.1.3.22, 5.-.-.-
   L-Ribulose 5-phosphate <=> L-Xylulose 5-phosphate  (cytosol)
   Genes: 1105272.3.2004_38.peg
   MetaNetX MNXR5347

14. L-ribulose-phosphate 4-epimerase, EC 5.1.3.4
   L-Ribulose 5-phosphate <=> D-xylulose 5-phosphate(2-)  (cytosol)
   Genes: SAG0081_RS110945 or WP_001129982.1
   MetaNetX MNXR4588

15. Rhamnulose-1-phosphate aldolase (xylulose-1-phosphate), EC 4.1.2.19
   L-Xylulose 1-phosphate => Dihydroxyacetone phosphate + glycolaldehyde  (cytosol)
   Genes: SAG0081_RS110890
   MetaNetX MNXR55400

16. UDP galactose:undecaprenyl-phosphate galactose phosphotransferase
   Undecaprenyl phosphate + UDP-D-galactose(2-) <=> alpha-D-Galactosyl-diphosphoundecaprenol + UMP  (cytosol)
   Genes: SAG0081_RS114430

17. UDP-glucose 4,6-hydro-lyase (UDP-4-dehydro-6-deoxy-D-glucose-forming)
   UDPglucose <=> H2O + UDP-4-dehydro-6-deoxy-D-glucose  (cytosol)
   Genes: WP_000426044.1 or SAG0081_RS118205

18. xylose isomerase, EC 5.3.1.5
   aldehydo-D-xylose <=> D-xylulose  (cytosol)
   Genes: QOR44_RS02235 [WP_000148892.1] or SAG0081_RS119720
   MetaNetX MNXR93714

Subsystem: Pentose and glucuronate interconversions